Histidine metabolism - Candidatus Pantoea carbekii
KEGG pathway hhs00340
Organism: Candidatus Pantoea carbekii (Prokaryotes > Bacteria > Enterobacteria > Pantoea)
Projected from a reference pathway through KEGG orthologs, so not all of it need apply to this organism.
Class: Metabolism > Amino acid metabolism

Histidine biosynthesis, PRPP => histidine (module M00026, complete in this genome):
1. 5-Phospho-alpha-D-ribose 1-diphosphate <=> 1-(5-Phospho-D-ribosyl)-ATP. 1-(5-Phospho-D-ribosyl)-ATP + Diphosphate <=> ATP + 5-Phospho-alpha-D-ribose 1-diphosphate (R01071, EC 2.4.2.17). Catalysed by ATP phosphoribosyltransferase: hisG (HHS_05780).
2. 1-(5-Phospho-D-ribosyl)-ATP => Phosphoribosyl-AMP. 1-(5-Phospho-D-ribosyl)-ATP + H2O <=> Phosphoribosyl-AMP + Diphosphate (R04035, EC 3.6.1.31). Catalysed by phosphoribosyl-AMP cyclohydrolase / phosphoribosyl-ATP pyrophosphohydrolase: hisI (HHS_05710).
3. Phosphoribosyl-AMP => 5-(5-Phospho-D-ribosylaminoformimino)-1-(5-phosphoribosyl)-imidazole-4-carboxamide. Phosphoribosyl-AMP + H2O <=> 5-(5-Phospho-D-ribosylaminoformimino)-1-(5-phosphoribosyl)-imidazole-4-carboxamide (R04037, EC 3.5.4.19). Catalysed by phosphoribosyl-AMP cyclohydrolase / phosphoribosyl-ATP pyrophosphohydrolase: hisI.
4. 5-(5-Phospho-D-ribosylaminoformimino)-1-(5-phosphoribosyl)-imidazole-4-carboxamide <=> N-(5'-Phospho-D-1'-ribulosylformimino)-5-amino-1-(5''-phospho-D-ribosyl)-4-imidazolecarboxamide (R04640, EC 5.3.1.16). Catalysed by phosphoribosylformimino-5-aminoimidazole carboxamide ribotide isomerase: hisA (HHS_05730).
5. N-(5'-Phospho-D-1'-ribulosylformimino)-5-amino-1-(5''-phospho-D-ribosyl)-4-imidazolecarboxamide => D-erythro-1-(Imidazol-4-yl)glycerol 3-phosphate. N-(5'-Phospho-D-1'-ribulosylformimino)-5-amino-1-(5''-phospho-D-ribosyl)-4-imidazolecarboxamide + L-Glutamine <=> D-erythro-1-(Imidazol-4-yl)glycerol 3-phosphate + 1-(5'-Phosphoribosyl)-5-amino-4-imidazolecarboxamide + L-Glutamate (R04558, EC 4.3.2.10). Catalysed by imidazole glycerol-phosphate synthase subunit HisF: hisF (HHS_05720); imidazole glycerol-phosphate synthase subunit HisH: hisH (HHS_05740).
6. D-erythro-1-(Imidazol-4-yl)glycerol 3-phosphate => 3-(Imidazol-4-yl)-2-oxopropyl phosphate. D-erythro-1-(Imidazol-4-yl)glycerol 3-phosphate <=> 3-(Imidazol-4-yl)-2-oxopropyl phosphate + H2O (R03457, EC 4.2.1.19). Catalysed by imidazoleglycerol-phosphate dehydratase / histidinol-phosphatase: hisB (HHS_05750).
7. 3-(Imidazol-4-yl)-2-oxopropyl phosphate <=> L-Histidinol phosphate. L-Histidinol phosphate + 2-Oxoglutarate <=> 3-(Imidazol-4-yl)-2-oxopropyl phosphate + L-Glutamate (R03243, EC 2.6.1.9). Catalysed by histidinol-phosphate aminotransferase: hisC (HHS_05760).
8. L-Histidinol phosphate => L-Histidinol. L-Histidinol phosphate + H2O <=> L-Histidinol + Orthophosphate (R03013, EC 3.1.3.15). Catalysed by imidazoleglycerol-phosphate dehydratase / histidinol-phosphatase: hisB.
9. L-Histidinol => L-Histidinal. L-Histidinol + NAD+ <=> L-Histidinal + NADH + H+ (R03012, EC 1.1.1.23). Catalysed by histidinol dehydrogenase: hisD (HHS_05770).
10. L-Histidinal => L-Histidine. L-Histidinal + H2O + NAD+ <=> L-Histidine + NADH + H+ (R01163, EC 1.1.1.23). Catalysed by histidinol dehydrogenase: hisD.

Further reactions:
L-Glutamate + L-Cysteine => gamma-L-Glutamyl-L-cysteine. ATP + L-Glutamate + L-Cysteine <=> ADP + Orthophosphate + gamma-L-Glutamyl-L-cysteine (R00894, EC 6.3.2.2). Catalysed by glutamate---cysteine ligase: gshA (HHS_01850).

Modules complete in this genome:
Histidine biosynthesis, PRPP => histidine (M00026)
